One subsystem of bin46.fa_assembly.RAST.mdl (vicru93/Community-scale-metabolic-modelling-in-AD), a genome-scale metabolic model of an organism or community that the file does not name: 17 reactions and 27 genes.
The model file names no subsystems; reactions are grouped by the subsystem or pathway that their identifiers have in BiGG, VMH, KEGG or MetaCyc, so a group may be only a fragment of its pathway.

reaction | equation | compartment | EC | gene rule | PMID
ATP:(R)-glycerate 3-phosphotransferase | ATP + Glycerate → ADP + H+ + 3-Phosphoglycerate | cytosol | 2.7.1.31 | bin46.fa_assembly.RAST.CDS.541 and bin46.fa_assembly.RAST.CDS.541_mRNA | -
3-Phospho-D-glycerate:NAD+ 2-oxidoreductase | NAD + 3-Phosphoglycerate ⇌ NADH + H+ + 3-Phosphonooxypyruvate | cytosol | 1.1.1.95 | bin46.fa_assembly.RAST.CDS.228 and bin46.fa_assembly.RAST.CDS.724_mRNA and bin46.fa_assembly.RAST.CDS.228_mRNA and bin46.fa_assembly.RAST.CDS.724 and bin46.fa_assembly.RAST.CDS.1264_mRNA and bin46.fa_assembly.RAST.CDS.1264 | -
3-Phosphoserine:2-oxoglutarate aminotransferase | 2-Oxoglutarate + phosphoserine ⇌ L-Glutamate + 3-Phosphonooxypyruvate | cytosol | 2.6.1.52 | bin46.fa_assembly.RAST.CDS.1688 and bin46.fa_assembly.RAST.CDS.1688_mRNA | -
L-Homoserine:NAD+ oxidoreductase | NAD + L-Homoserine ⇌ NADH + H+ + L-Aspartate4-semialdehyde | cytosol | 1.1.1.3 | bin46.fa_assembly.RAST.CDS.1837 and bin46.fa_assembly.RAST.CDS.1837_mRNA | -
L-Homoserine:NADP+ oxidoreductase | NADP + L-Homoserine ⇌ NADPH + H+ + L-Aspartate4-semialdehyde | cytosol | 1.1.1.3 | bin46.fa_assembly.RAST.CDS.1837 and bin46.fa_assembly.RAST.CDS.1837_mRNA | -
L-Threonine:NAD+ oxidoreductase | NAD + L-Threonine ⇌ NADH + H+ + L-2-Amino-acetoacetate | cytosol | 1.1.1.103 | bin46.fa_assembly.RAST.CDS.1044 | -
L-threonine acetaldehyde-lyase (glycine-forming) | L-Threonine ⇌ Glycine + Acetaldehyde | cytosol | 4.1.2.5 | bin46.fa_assembly.RAST.CDS.1021_mRNA and bin46.fa_assembly.RAST.CDS.1021 | -
5,10-Methylenetetrahydrofolate:glycine hydroxymethyltransferase | H2O + Glycine + 5-10-Methylenetetrahydrofolate ⇌ L-Serine + Tetrahydrofolate | cytosol | 2.1.2.1 | bin46.fa_assembly.RAST.CDS.1544_mRNA and bin46.fa_assembly.RAST.CDS.1544 | -
S-aminomethyldihydrolipoylprotein:(6S)-tetrahydrofolate aminomethyltransferase (ammonia-forming) | Tetrahydrofolate + S-Aminomethyldihydrolipoylprotein → NH3 + 5-10-Methylenetetrahydrofolate + Dihydrolipolprotein | cytosol | 2.1.2.10 | bin46.fa_assembly.RAST.CDS.1476_mRNA and bin46.fa_assembly.RAST.CDS.1476 | -
dihydrolipoylprotein:NAD+ oxidoreductase | NAD + Dihydrolipolprotein ⇌ NADH + H+ + Lipoylprotein | cytosol | 1.8.1.4 | bin46.fa_assembly.RAST.CDS.32_mRNA and bin46.fa_assembly.RAST.CDS.32 | -
glycine:lipoylprotein oxidoreductase (decarboxylating and acceptor-aminomethylating) | Glycine + H+ + Lipoylprotein → CO2 + S-Aminomethyldihydrolipoylprotein | cytosol | 1.4.4.2 | (bin46.fa_assembly.RAST.CDS.1478 and bin46.fa_assembly.RAST.CDS.1478_mRNA) or (bin46.fa_assembly.RAST.CDS.1477 and bin46.fa_assembly.RAST.CDS.1477_mRNA) | -
L-Allothreonine acetaldehyde-lyase | L-Allothreonine ⇌ Glycine + Acetaldehyde | cytosol | 4.1.2.49, 4.1.2.5, 4.1.2.48 | bin46.fa_assembly.RAST.CDS.1021_mRNA and bin46.fa_assembly.RAST.CDS.1021 | -
Acetyl-CoA:glycine C-acetyltransferase | Acetyl-CoA + Glycine → CoA + L-2-Amino-acetoacetate | cytosol | 2.3.1.29 | bin46.fa_assembly.RAST.CDS.2049_mRNA and bin46.fa_assembly.RAST.CDS.2049 | -
ATP:L-aspartate 4-phosphotransferase | ATP + L-Aspartate → 4-Phospho-L-aspartate + ADP | cytosol | 2.7.2.4 | - | -
L-Aspartate-4-semialdehyde:NADP+ oxidoreductase (phosphorylating) | NADPH + H+ + 4-Phospho-L-aspartate → NADP + Phosphate + L-Aspartate4-semialdehyde | cytosol | 1.2.1.11 | - | -
O-phospho-L-serine phosphohydrolase | H2O + phosphoserine → Phosphate + L-Serine | cytosol | 3.1.3.3 | - | -
Glycine:ferricytochrome-c oxidoreductase (deaminating) | NH3 + Glyoxalate + 2 H+ + 2 Cytochrome c2+ → H2O + Glycine + 2 Cytochrome c3+ | cytosol | 1.4.2.1 | - | -

Subsystem: Glycine, serine and threonine metabolism